Pathway: Metabolic pathways - Staphylococcus aureus subsp. aureus HO 5096 0412 (MRSA) (part 4 of 6)
KEGG pathway sux01100
Organism: Staphylococcus aureus subsp. aureus HO 5096 0412 (MRSA) (Prokaryotes > Bacteria > Bacilli > Staphylococcus)
Genes are placed on KEGG's reference pathway by orthology. The organism may not use every step.

Galactose degradation, Leloir pathway, galactose => alpha-D-glucose-1P (module M00632, partly present)
2) alpha-D-Galactose <=> alpha-D-Galactose 1-phosphate. Reaction R01092. No gene is listed for this step.
3) alpha-D-Galactose 1-phosphate + UDP-glucose <=> UDP-alpha-D-galactose + D-Glucose 1-phosphate. Reaction R00955. No gene is listed for this step.
4) UDP-alpha-D-galactose <=> UDP-glucose. UDP-glucose <=> UDP-alpha-D-galactose (R00291, EC 5.1.3.2). Catalysed by UDP-glucose 4-epimerase: SAEMRSA15_00950.

Lipoic acid biosynthesis, plants and bacteria, octanoyl-ACP => dihydrolipoyl-E2/H (module M00881, partly present)
1) Octanoyl-[acp] <=> [Lipoyl-carrier protein E2]-N6-octanoyl-L-lysine. Reaction R12427. No gene is listed for this step.
2) [Lipoyl-carrier protein E2]-N6-octanoyl-L-lysine <=> Enzyme N6-(dihydrolipoyl)lysine. [Lipoyl-carrier protein E2]-N6-octanoyl-L-lysine + [Fe-S] cluster scaffold protein carrying a [4Fe-4S]2+ cluster + 2 S-Adenosyl-L-methionine + 2 Reduced [2Fe-2S] ferredoxin + 8 H+ <=> Enzyme N6-(dihydrolipoyl)lysine + [Fe-S] cluster scaffold protein + 2 Hydrogen sulfide + 4 Fe2+ + 2 L-Methionine + 2 5'-Deoxyadenosine + 2 Oxidized [2Fe-2S] ferredoxin (R12423, EC 2.8.1.8). Catalysed by lipoyl synthase: lipA (SAEMRSA15_07550).
3) From the substrate of step 1: Octanoyl-[acp] <=> [Glycine cleavage system H]-N6-octanoyl-L-lysine. Reaction R12428. No gene is listed for this step.
4) [Glycine cleavage system H]-N6-octanoyl-L-lysine <=> Dihydrolipoylprotein. [Glycine cleavage system H]-N6-octanoyl-L-lysine + [Fe-S] cluster scaffold protein carrying a [4Fe-4S]2+ cluster + 2 S-Adenosyl-L-methionine + 2 Reduced [2Fe-2S] ferredoxin + 8 H+ <=> Dihydrolipoylprotein + [Fe-S] cluster scaffold protein + 2 Hydrogen sulfide + 4 Fe2+ + 2 L-Methionine + 2 5'-Deoxyadenosine + 2 Oxidized [2Fe-2S] ferredoxin (R12424, EC 2.8.1.8). Catalysed by lipoyl synthase: lipA.

Further reactions
  (S)-3-Hydroxyhexadecanoyl-CoA <=> 3-Oxopalmitoyl-CoA. (S)-3-Hydroxyhexadecanoyl-CoA + NAD+ <=> 3-Oxopalmitoyl-CoA + NADH + H+ (R04737, EC 1.1.1.35). Catalysed by 3-hydroxyacyl-CoA dehydrogenase: fadB (SAEMRSA15_01900).
  3-Oxopalmitoyl-CoA <=> Tetradecanoyl-CoA + Acetyl-CoA. Tetradecanoyl-CoA + Acetyl-CoA <=> CoA + 3-Oxopalmitoyl-CoA (R03991, EC 2.3.1.16). Catalysed by acetyl-CoA acyltransferase: fadA.
  (S)-3-Hydroxytetradecanoyl-CoA <=> 3-Oxotetradecanoyl-CoA. (S)-3-Hydroxytetradecanoyl-CoA + NAD+ <=> 3-Oxotetradecanoyl-CoA + NADH (R04739, EC 1.1.1.35). Catalysed by 3-hydroxyacyl-CoA dehydrogenase: fadB.
  3-Oxotetradecanoyl-CoA <=> Lauroyl-CoA + Acetyl-CoA. Lauroyl-CoA + Acetyl-CoA <=> CoA + 3-Oxotetradecanoyl-CoA (R03858, EC 2.3.1.16). Catalysed by acetyl-CoA acyltransferase: fadA.
  (S)-3-Hydroxydodecanoyl-CoA <=> 3-Oxododecanoyl-CoA. (S)-3-Hydroxydodecanoyl-CoA + NAD+ <=> 3-Oxododecanoyl-CoA + NADH + H+ (R04741, EC 1.1.1.35). Catalysed by 3-hydroxyacyl-CoA dehydrogenase: fadB.
  3-Oxododecanoyl-CoA <=> Decanoyl-CoA + Acetyl-CoA. Decanoyl-CoA + Acetyl-CoA <=> CoA + 3-Oxododecanoyl-CoA (R04742, EC 2.3.1.16). Catalysed by acetyl-CoA acyltransferase: fadA.
  (S)-Hydroxydecanoyl-CoA <=> 3-Oxodecanoyl-CoA. (S)-Hydroxydecanoyl-CoA + NAD+ <=> 3-Oxodecanoyl-CoA + NADH + H+ (R04743, EC 1.1.1.35). Catalysed by 3-hydroxyacyl-CoA dehydrogenase: fadB.
  3-Oxodecanoyl-CoA <=> Octanoyl-CoA + Acetyl-CoA. Octanoyl-CoA + Acetyl-CoA <=> CoA + 3-Oxodecanoyl-CoA (R03778, EC 2.3.1.16). Catalysed by acetyl-CoA acyltransferase: fadA.
  (S)-3-Hydroxyoctanoyl-CoA <=> 3-Oxooctanoyl-CoA. (S)-3-Hydroxyoctanoyl-CoA + NAD+ <=> 3-Oxooctanoyl-CoA + NADH + H+ (R04745, EC 1.1.1.35). Catalysed by 3-hydroxyacyl-CoA dehydrogenase: fadB.
  3-Oxooctanoyl-CoA <=> Hexanoyl-CoA + Acetyl-CoA. Hexanoyl-CoA + Acetyl-CoA <=> CoA + 3-Oxooctanoyl-CoA (R04747, EC 2.3.1.16). Catalysed by acetyl-CoA acyltransferase: fadA.
  (S)-Hydroxyhexanoyl-CoA <=> 3-Oxohexanoyl-CoA. (S)-Hydroxyhexanoyl-CoA + NAD+ <=> 3-Oxohexanoyl-CoA + NADH + H+ (R04748, EC 1.1.1.35). Catalysed by 3-hydroxyacyl-CoA dehydrogenase: fadB.
  3-Oxohexanoyl-CoA <=> Butanoyl-CoA + Acetyl-CoA. Acetyl-CoA + Butanoyl-CoA <=> CoA + 3-Oxohexanoyl-CoA (R01177, EC 2.3.1.16, 2.3.1.9). Catalysed by acetyl-CoA C-acetyltransferase: thl, SAEMRSA15_05030; acetyl-CoA acyltransferase: fadA.
  (S)-3-Hydroxybutanoyl-CoA <=> Acetoacetyl-CoA. (S)-3-Hydroxybutanoyl-CoA + NAD+ <=> Acetoacetyl-CoA + NADH + H+ (R01975, EC 1.1.1.35). Catalysed by 3-hydroxyacyl-CoA dehydrogenase: fadB.
  Propenoyl-CoA <=> Propanoyl-CoA. Propanoyl-CoA + NADP+ <=> Propenoyl-CoA + NADPH + H+ (R00919, EC 1.3.1.-). Catalysed by acrylyl-CoA reductase (NADPH): SAEMRSA15_22710.
  Catechol <=> 2-Hydroxymuconate semialdehyde. Catechol + Oxygen <=> 2-Hydroxymuconate semialdehyde (R00816, EC 1.13.11.2). Catalysed by catechol 2,3-dioxygenase: SAEMRSA15_24200.
  2-Hydroxymuconate <=> gamma-Oxalocrotonate (R03966, EC 5.3.2.6). Catalysed by 4-oxalocrotonate tautomerase: SAEMRSA15_12110.
  Acetaldehyde <=> Acetyl-CoA. Acetaldehyde + CoA + NAD+ <=> Acetyl-CoA + NADH + H+ (R00228, EC 1.2.1.10). Catalysed by acetaldehyde dehydrogenase / alcohol dehydrogenase: adhE (SAEMRSA15_01130).
  4-Methylcatechol <=> 2-Hydroxy-5-methyl-cis,cis-muconic semialdehyde. 4-Methylcatechol + Oxygen <=> 2-Hydroxy-5-methyl-cis,cis-muconic semialdehyde (R05295, EC 1.13.11.2). Catalysed by catechol 2,3-dioxygenase: SAEMRSA15_24200.
  2-Hydroxy-5-methyl-cis,cis-muconate <=> 2-Oxo-5-methyl-cis-muconate (R05389, EC 5.3.2.6). Catalysed by 4-oxalocrotonate tautomerase: SAEMRSA15_12110.
  3-Oxo-OPC8-CoA <=> OPC6-CoA. OPC6-CoA + Acetyl-CoA <=> CoA + 3-Oxo-OPC8-CoA (R07891, EC 2.3.1.16). Catalysed by acetyl-CoA acyltransferase: fadA.
  3-Oxo-OPC6-CoA <=> OPC4-CoA. OPC4-CoA + Acetyl-CoA <=> CoA + 3-Oxo-OPC6-CoA (R07895, EC 2.3.1.16). Catalysed by acetyl-CoA acyltransferase: fadA.
  3-Oxo-OPC4-CoA <=> (+)-7-Isojasmonic acid CoA. (+)-7-Isojasmonic acid CoA + Acetyl-CoA <=> CoA + 3-Oxo-OPC4-CoA (R07899, EC 2.3.1.16). Catalysed by acetyl-CoA acyltransferase: fadA.
  Pyruvate <=> Oxaloacetate. ATP + Pyruvate + HCO3- <=> ADP + Orthophosphate + Oxaloacetate (R00344, EC 6.4.1.1). Catalysed by pyruvate carboxylase: SAEMRSA15_09440.
  2-Oxoglutarate <=> L-Glutamate. L-Glutamate + NADP+ + H2O <=> 2-Oxoglutarate + Ammonia + NADPH + H+ (R00248, EC 1.4.1.13). Catalysed by glutamate synthase (NADPH) large chain: gltA (SAEMRSA15_03970); glutamate synthase (NADPH) small chain: gltB (SAEMRSA15_03980).
  D-Erythrose 4-phosphate + Glycerone phosphate <=> Sedoheptulose 1,7-bisphosphate. Sedoheptulose 1,7-bisphosphate <=> Glycerone phosphate + D-Erythrose 4-phosphate (R01829, EC 4.1.2.13). Catalysed by fructose-bisphosphate aldolase, class I: fda; fructose-bisphosphate aldolase, class II: SAEMRSA15_20330.
  5'-Methylthioadenosine <=> 5-Methylthio-D-ribose. 5'-Methylthioadenosine + H2O <=> Adenine + 5-Methylthio-D-ribose (R01401, EC 3.2.2.9). Catalysed by adenosylhomocysteine nucleosidase: pfs.
  5'-Methylthioadenosine <=> S-Methyl-5-thio-D-ribose 1-phosphate. 5'-Methylthioadenosine + Orthophosphate <=> Adenine + S-Methyl-5-thio-D-ribose 1-phosphate (R01402, EC 2.4.2.28). Catalysed by purine-nucleoside/S-methyl-5'-thioadenosine phosphorylase / adenosine deaminase: SAEMRSA15_10200.
  CTP + D-Ribitol 5-phosphate <=> CDP-ribitol. CTP + D-Ribitol 5-phosphate <=> Diphosphate + CDP-ribitol (R02921, EC 2.7.7.40). Catalysed by D-ribitol-5-phosphate cytidylyltransferase: SAEMRSA15_02100, SAEMRSA15_02140.
  Glutaryl-CoA <=> Crotonoyl-CoA. Glutaryl-CoA + Electron-transferring flavoprotein <=> Crotonoyl-CoA + Reduced electron-transferring flavoprotein + CO2 (R02488, EC 1.3.8.6). Catalysed by glutaryl-CoA dehydrogenase: fadD (SAEMRSA15_01910).
  Hydroxypyruvate <=> D-Glycerate. D-Glycerate + NAD+ <=> Hydroxypyruvate + NADH + H+ (R01388, EC 1.1.1.26). Catalysed by glyoxylate reductase: SAEMRSA15_07600.
  D-Glycerate <=> 2-Phospho-D-glycerate. D-Glycerate + ATP <=> 2-Phospho-D-glycerate + ADP (R08572, EC 2.7.1.165). Catalysed by glycerate 2-kinase: SAEMRSA15_06680, SAEMRSA15_23320.
  2-Phosphoglycolate <=> Glycolate. 2-Phosphoglycolate + H2O <=> Glycolate + Orthophosphate (R01334, EC 3.1.3.18). Catalysed by phosphoglycolate phosphatase: SAEMRSA15_04820, SAEMRSA15_04990.
  Uridine <=> alpha-D-Ribose 1-phosphate. Uridine + Orthophosphate <=> Uracil + alpha-D-Ribose 1-phosphate (R01876, EC 2.4.2.2). Catalysed by pyrimidine-nucleoside phosphorylase: pyn (SAEMRSA15_20440).
  Guanosine <=> alpha-D-Ribose 1-phosphate. Guanosine + Orthophosphate <=> Guanine + alpha-D-Ribose 1-phosphate (R02147, EC 2.4.2.1). Catalysed by purine-nucleoside phosphorylase: deoD2 (SAEMRSA15_20460); purine-nucleoside/S-methyl-5'-thioadenosine phosphorylase / adenosine deaminase: SAEMRSA15_10200.
  Adenylyl-[sulfur-carrier protein] <=> Thiocarboxy-[sulfur-carrier protein]. [Enzyme]-S-sulfanylcysteine + Adenylyl-[sulfur-carrier protein] + Reduced acceptor <=> AMP + Thiocarboxy-[sulfur-carrier protein] + [Enzyme]-cysteine + Acceptor (R07461, EC 2.8.1.4). Catalysed by tRNA uracil 4-sulfurtransferase: thiI (SAEMRSA15_16240).
  4-Amino-5-hydroxymethyl-2-methylpyrimidine diphosphate + 2-(2-Carboxy-4-methylthiazol-5-yl)ethyl phosphate <=> Thiamin monophosphate. 4-Amino-5-hydroxymethyl-2-methylpyrimidine diphosphate + 2-(2-Carboxy-4-methylthiazol-5-yl)ethyl phosphate <=> Thiamin monophosphate + Diphosphate + CO2 (R10712, EC 2.5.1.3). Catalysed by thiamine-phosphate pyrophosphorylase: thiE.
  2-Methoxy-6-all-trans-polyprenyl-1,4-benzoquinol <=> 5-Methoxy-2-methyl-3-(all-trans-polyprenyl)benzene-1,4-diol. S-Adenosyl-L-methionine + 2-Methoxy-6-all-trans-polyprenyl-1,4-benzoquinol <=> S-Adenosyl-L-homocysteine + 5-Methoxy-2-methyl-3-(all-trans-polyprenyl)benzene-1,4-diol (R09737, EC 2.1.1.201). Catalysed by demethylmenaquinone methyltransferase / 2-methoxy-6-polyprenyl-1,4-benzoquinol methylase: menH.
  Xylitol <=> D-Xylulose. Xylitol + NAD+ <=> D-Xylulose + NADH + H+ (R01896, EC 1.1.1.14). Catalysed by L-iditol 2-dehydrogenase: SAEMRSA15_02070, SAEMRSA15_02090.
  N-Succinyl-LL-2,6-diaminoheptanedioate <=> LL-2,6-Diaminoheptanedioate. N-Succinyl-LL-2,6-diaminoheptanedioate + H2O <=> Succinate + LL-2,6-Diaminoheptanedioate (R02734, EC 3.5.1.18). Catalysed by succinyl-diaminopimelate desuccinylase: SAEMRSA15_16590, SAEMRSA15_19290.
  3-Oxoadipyl-CoA <=> Succinyl-CoA. Succinyl-CoA + Acetyl-CoA <=> CoA + 3-Oxoadipyl-CoA (R00829, EC 2.3.1.16). Catalysed by acetyl-CoA acyltransferase: fadA.
  Nicotinate D-ribonucleotide <=> Deamino-NAD+. ATP + Nicotinate D-ribonucleotide <=> Diphosphate + Deamino-NAD+ (R03005, EC 2.7.7.18). Catalysed by nicotinate-nucleotide adenylyltransferase: SAEMRSA15_15130.
  Deamino-NAD+ <=> NAD+. ATP + Deamino-NAD+ + Ammonia <=> AMP + Diphosphate + NAD+ (R00189, EC 6.3.1.5). Catalysed by NAD+ synthase: SAEMRSA15_18220.
  L-Leucine <=> 4-Methyl-2-oxopentanoate. L-Leucine + 2-Oxoglutarate <=> 4-Methyl-2-oxopentanoate + L-Glutamate (R01090, EC 2.6.1.42). Catalysed by branched-chain amino acid aminotransferase: SAEMRSA15_04810.
  4-Methyl-2-oxopentanoate + Thiamin diphosphate <=> 3-Methyl-1-hydroxybutyl-ThPP + CO2 (R07601, EC 1.2.4.4). Catalysed by 2-oxoisovalerate dehydrogenase E1 component subunit alpha: bfmBAA (SAEMRSA15_14380); 2-oxoisovalerate dehydrogenase E1 component subunit beta: bfmBAB (SAEMRSA15_14370).
  3-Methyl-1-hydroxybutyl-ThPP + Enzyme N6-(lipoyl)lysine <=> [Dihydrolipoyllysine-residue (2-methylpropanoyl)transferase] S-(3-methylbutanoyl)dihydrolipoyllysine + Thiamin diphosphate (R07602, EC 1.2.4.4). Catalysed by 2-oxoisovalerate dehydrogenase E1 component subunit alpha: bfmBAA; 2-oxoisovalerate dehydrogenase E1 component subunit beta: bfmBAB.
  [Dihydrolipoyllysine-residue (2-methylpropanoyl)transferase] S-(3-methylbutanoyl)dihydrolipoyllysine <=> 3-Methylbutanoyl-CoA + Enzyme N6-(dihydrolipoyl)lysine. 3-Methylbutanoyl-CoA + Enzyme N6-(dihydrolipoyl)lysine <=> CoA + [Dihydrolipoyllysine-residue (2-methylpropanoyl)transferase] S-(3-methylbutanoyl)dihydrolipoyllysine (R04097, EC 2.3.1.168). Catalysed by 2-oxoisovalerate dehydrogenase E2 component (dihydrolipoyl transacylase): bfmB (SAEMRSA15_14360).
  D-Fructose 6-phosphate <=> D-Mannose 6-phosphate. D-Mannose 6-phosphate <=> D-Fructose 6-phosphate (R00772, EC 5.3.1.8). Catalysed by mannose-6-phosphate isomerase: SAEMRSA15_20510, pmi (SAEMRSA15_25470).
  4-(Cytidine 5'-diphospho)-2-C-methyl-D-erythritol <=> 2-Phospho-4-(cytidine 5'-diphospho)-2-C-methyl-D-erythritol. 4-(Cytidine 5'-diphospho)-2-C-methyl-D-erythritol + ATP <=> 2-Phospho-4-(cytidine 5'-diphospho)-2-C-methyl-D-erythritol + ADP (R05634, EC 2.7.1.148). Catalysed by 4-diphosphocytidyl-2-C-methyl-D-erythritol kinase: SAEMRSA15_04210.
  Anthraniloyl-CoA <=> 2-Methylquinolin-4-ol. Anthraniloyl-CoA + 2 Malonyl-CoA <=> 2-Methylquinolin-4-ol + 3 CO2 + 3 CoA (R12049, EC 2.3.1.-). Catalysed by acyl carrier protein: acpP (SAEMRSA15_10650).
  Indoleglycerol phosphate <=> Indole. Indoleglycerol phosphate <=> Indole + D-Glyceraldehyde 3-phosphate (R02340, EC 4.2.1.20). Catalysed by tryptophan synthase alpha chain: trpA; tryptophan synthase beta chain: trpB.
  Nitric oxide <=> Nitrous oxide. 2 Nitric oxide + 2 Ferrocytochrome c + 2 H+ <=> Nitrous oxide + 2 Ferricytochrome c + H2O (R00294, EC 1.7.2.5). Catalysed by nitric oxide reductase subunit B: SAEMRSA15_02230.
  Acetate <=> Acetyl-CoA. ATP + Acetate + CoA <=> AMP + Diphosphate + Acetyl-CoA (R00235, EC 6.2.1.1). Catalysed by acetyl-CoA synthetase: SAEMRSA15_25130.
  5,10-Methylenetetrahydrofolate <=> 5-Methyltetrahydrofolate. 5-Methyltetrahydrofolate + NAD+ <=> 5,10-Methylenetetrahydrofolate + NADH + H+ (R07168, EC 1.5.1.54). Catalysed by methionine synthase / methylenetetrahydrofolate reductase (NADH): SAEMRSA15_03120.
  Adenosine <=> Inosine. Adenosine + H2O <=> Inosine + Ammonia (R01560, EC 3.5.4.4). Catalysed by purine-nucleoside/S-methyl-5'-thioadenosine phosphorylase / adenosine deaminase: SAEMRSA15_10200.
  Inosine <=> Hypoxanthine. Inosine + Orthophosphate <=> Hypoxanthine + alpha-D-Ribose 1-phosphate (R01863, EC 2.4.2.1). Catalysed by purine-nucleoside phosphorylase: deoD2; purine-nucleoside/S-methyl-5'-thioadenosine phosphorylase / adenosine deaminase: SAEMRSA15_10200.
  Thiamin monophosphate <=> Thiamine. Thiamin monophosphate + H2O <=> Thiamine + Orthophosphate (R02135, EC 3.1.3.1, 3.1.3.100). Catalysed by alkaline phosphatase: phoB; ribosome biogenesis GTPase / thiamine phosphate phosphatase: SAEMRSA15_10540.
  Thiamine <=> Thiamin diphosphate. ATP + Thiamine <=> AMP + Thiamin diphosphate (R00619, EC 2.7.6.2). Catalysed by thiamine pyrophosphokinase: SAEMRSA15_10560.
  UDP-N-acetyl-alpha-D-glucosamine <=> UDP-2-acetamido-4-dehydro-2,6-dideoxyglucose. UDP-N-acetyl-alpha-D-glucosamine <=> UDP-2-acetamido-4-dehydro-2,6-dideoxyglucose + H2O (R10266, EC 4.2.1.135). Catalysed by UDP-N-acetylglucosamine 4,6-dehydratase: capD (SAEMRSA15_01180).
  2-trans,6-trans-Farnesal <=> Farnesoic acid. 2-trans,6-trans-Farnesal + NAD+ + H2O <=> Farnesoic acid + NADH + H+ (R08146, EC 1.2.1.3). Catalysed by aldehyde dehydrogenase (NAD+): SAEMRSA15_01330, SAEMRSA15_20300.
  L-Threonine <=> 2-Oxobutanoate. L-Threonine <=> 2-Oxobutanoate + Ammonia (R00996, EC 4.3.1.19). Catalysed by threonine dehydratase: tdcB (SAEMRSA15_13000), ilvA (SAEMRSA15_19690).
  Pimelate <=> Pimeloyl-CoA. ATP + Pimelate + CoA <=> AMP + Diphosphate + Pimeloyl-CoA (R03209, EC 6.2.1.14). Catalysed by 6-carboxyhexanoate--CoA ligase: SAEMRSA15_23220.
  7,8-Dihydroneopterin 3'-triphosphate <=> 6-Pyruvoyltetrahydropterin. 7,8-Dihydroneopterin 3'-triphosphate <=> 6-Pyruvoyltetrahydropterin + Triphosphate (R04286, EC 4.2.3.12). Catalysed by 6-pyruvoyltetrahydropterin/6-carboxytetrahydropterin synthase: SAEMRSA15_06370.
  Ammonia <=> L-Glutamine. ATP + L-Glutamate + Ammonia <=> ADP + Orthophosphate + L-Glutamine (R00253, EC 6.3.1.2). Catalysed by glutamine synthetase: glnA (SAEMRSA15_11430).
  L-Arginine <=> L-Ornithine + Urea. L-Arginine + H2O <=> L-Ornithine + Urea (R00551, EC 3.5.3.1). Catalysed by arginase: rocF (SAEMRSA15_20700).
  O-Phospho-L-homoserine <=> L-Threonine. O-Phospho-L-homoserine + H2O <=> L-Threonine + Orthophosphate (R01466, EC 4.2.3.1). Catalysed by threonine synthase: thrC (SAEMRSA15_11760).
  Ascorbate <=> L-Ascorbate 6-phosphate. Protein N(pi)-phospho-L-histidine + Ascorbate <=> Protein histidine + L-Ascorbate 6-phosphate (R07671, EC 2.7.1.194). Catalysed by ascorbate PTS system EIIA or EIIAB component: SAEMRSA15_02870; ascorbate PTS system EIIB component: SAEMRSA15_02860; ascorbate PTS system EIIC component: SAEMRSA15_02850.
  L-Serine <=> Pyruvate. L-Serine <=> Pyruvate + Ammonia (R00220, EC 4.3.1.17, 4.3.1.19). Catalysed by L-serine dehydratase: SAEMRSA15_24290, SAEMRSA15_24300; threonine dehydratase: tdcB, ilvA.
  3-Aminopropanal <=> beta-Alanine. 3-Aminopropanal + NAD+ + H2O <=> beta-Alanine + NADH + H+ (R00904, EC 1.2.1.3). Catalysed by aldehyde dehydrogenase (NAD+): SAEMRSA15_01330, SAEMRSA15_20300.
  8-Amino-7-(carboxyamino)nonanoate <=> Dethiobiotin. 8-Amino-7-(carboxyamino)nonanoate + ATP <=> Dethiobiotin + ADP + Orthophosphate (R12934, EC 6.3.3.3). Catalysed by dethiobiotin synthetase: SAEMRSA15_23260.
  Decaprenol phosphate + UDP-N-acetyl-D-glucosamine <=> GlcNAc-pyrophosphoryldecaprenol. UDP-N-acetyl-D-glucosamine + Decaprenol phosphate <=> UMP + GlcNAc-pyrophosphoryldecaprenol (R12075, EC 2.7.8.35). Catalysed by UDP-GlcNAc:undecaprenyl-phosphate/decaprenyl-phosphate GlcNAc-1-phosphate transferase: SAEMRSA15_06730.
  1D-myo-Inositol 3-phosphate <=> myo-Inositol. 1D-myo-Inositol 3-phosphate + H2O <=> myo-Inositol + Orthophosphate (R01187, EC 3.1.3.25). Catalysed by myo-inositol-1(or 4)-monophosphatase: SAEMRSA15_09370, SAEMRSA15_22090.
  N4-Acetylaminobutanal <=> 4-Acetamidobutanoate. N4-Acetylaminobutanal + NAD+ + H2O <=> 4-Acetamidobutanoate + NADH + H+ (R05050, EC 1.2.1.3). Catalysed by aldehyde dehydrogenase (NAD+): SAEMRSA15_01330, SAEMRSA15_20300.
  Sulfite <=> Hydrogen sulfide. Hydrogen sulfide + 3 NADP+ + 3 H2O <=> Sulfite + 3 NADPH + 3 H+ (R00858, EC 1.8.1.2). Catalysed by sulfite reductase (NADPH) flavoprotein alpha-component: cysJ (SAEMRSA15_25240).
  1-Acyl-sn-glycerol 3-phosphate <=> Phosphatidate. Phosphatidate + CoA <=> 1-Acyl-sn-glycerol 3-phosphate + Acyl-CoA (R02241, EC 2.3.1.51). Catalysed by 1-acyl-sn-glycerol-3-phosphate acyltransferase: SAEMRSA15_16350.
  2,5-Dioxopentanoate <=> 2-Oxoglutarate. 2,5-Dioxopentanoate + NADP+ + H2O <=> 2-Oxoglutarate + NADPH + H+ (R00264, EC 1.2.1.3). Catalysed by aldehyde dehydrogenase (NAD+): SAEMRSA15_01330, SAEMRSA15_20300.
  3-Phospho-D-glycerate <=> 3-Phosphonooxypyruvate. 3-Phospho-D-glycerate + NAD+ <=> 3-Phosphonooxypyruvate + NADH + H+ (R01513, EC 1.1.1.95). Catalysed by D-3-phosphoglycerate dehydrogenase / 2-oxoglutarate reductase: SAEMRSA15_16320.
  4-Aminobutanoate <=> Succinate semialdehyde. 4-Aminobutanoate + 2-Oxoglutarate <=> Succinate semialdehyde + L-Glutamate (R01648, EC 2.6.1.19). Catalysed by 4-aminobutyrate aminotransferase: SAEMRSA15_25080.
  Phosphatidate <=> CDP-diacylglycerol. CTP + Phosphatidate <=> Diphosphate + CDP-diacylglycerol (R01799, EC 2.7.7.41). Catalysed by phosphatidate cytidylyltransferase: SAEMRSA15_10940.
  L-Arogenate <=> L-Phenylalanine. L-Arogenate <=> L-Phenylalanine + H2O + CO2 (R00691, EC 4.2.1.51). Catalysed by prephenate dehydratase: SAEMRSA15_18250.
  L-Glutamate 5-semialdehyde <=> L-Glutamate. L-Glutamate 5-semialdehyde + NADP+ + H2O <=> L-Glutamate + NADPH + H+ (R13148, EC 1.2.1.88). Catalysed by 1-pyrroline-5-carboxylate dehydrogenase: SAEMRSA15_24570.
  Nitrate <=> Nitrite. Nitrate + Hydroquinone <=> Nitrite + Quinone + H2O (R09497, EC 1.7.5.1). Catalysed by nitrate reductase / nitrite oxidoreductase, alpha subunit: narG; nitrate reductase / nitrite oxidoreductase, beta subunit: narH; nitrate reductase gamma subunit: narI.
  D-Glucose 1-phosphate <=> D-Glucose 6-phosphate (R08639, EC 5.4.2.2). Catalysed by phosphoglucomutase: SAEMRSA15_23900.
  Hexadecanoic acid <=> Palmitoyl-CoA. ATP + Hexadecanoic acid + CoA <=> AMP + Palmitoyl-CoA + Diphosphate (R01280, EC 6.2.1.3). Catalysed by long-chain-fatty-acid---CoA ligase: fadE (SAEMRSA15_01920).
  D-Ribose 5-phosphate <=> 5-Phospho-alpha-D-ribose 1-diphosphate. ATP + D-Ribose 5-phosphate <=> AMP + 5-Phospho-alpha-D-ribose 1-diphosphate (R01049, EC 2.7.6.1). Catalysed by ribose-phosphate pyrophosphokinase: prs (SAEMRSA15_04260).
  D-Ribose 5-phosphate + D-Glyceraldehyde 3-phosphate + L-Glutamine <=> Pyridoxal phosphate. D-Ribose 5-phosphate + D-Glyceraldehyde 3-phosphate + L-Glutamine <=> Pyridoxal phosphate + L-Glutamate + 3 H2O + Orthophosphate (R10089, EC 4.3.3.6). Catalysed by pyridoxal 5'-phosphate synthase pdxS subunit: SAEMRSA15_04450; pyridoxal 5'-phosphate synthase pdxT subunit: SAEMRSA15_04460.
  2-Oxoadipate <=> Glutaryl-CoA. 2-Oxoadipate + CoA + NAD+ <=> Glutaryl-CoA + CO2 + NADH + H+ (R01933, EC 1.2.1.-). Catalysed by dihydrolipoyl dehydrogenase: pdhD, bfmBC; 2-oxoglutarate dehydrogenase E2 component (dihydrolipoamide succinyltransferase): odhB.
  Malonyl-[acyl-carrier protein] + Hexadecanoyl-[acp] <=> 3-Oxostearoyl-[acp]. Hexadecanoyl-[acp] + Malonyl-[acyl-carrier protein] <=> 3-Oxostearoyl-[acp] + Acyl-carrier protein + CO2 (R07762, EC 2.3.1.179). Catalysed by 3-oxoacyl-[acyl-carrier-protein] synthase II: fabF.
  3-Oxostearoyl-[acp] <=> (3R)-3-Hydroxyoctadecanoyl-[acyl-carrier protein]. 3-Oxostearoyl-[acp] + NADPH + H+ <=> (3R)-3-Hydroxyoctadecanoyl-[acyl-carrier protein] + NADP+ (R07763, EC 1.1.1.100). Catalysed by 3-oxoacyl-[acyl-carrier protein] reductase: fabG, SAEMRSA15_11130.
  (3R)-3-Hydroxyoctadecanoyl-[acyl-carrier protein] <=> (2E)-Octadecenoyl-[acp]. (3R)-3-Hydroxyoctadecanoyl-[acyl-carrier protein] <=> (2E)-Octadecenoyl-[acp] + H2O (R07764, EC 2.3.1.-, 4.2.1.-). Catalysed by 3-hydroxyacyl-[acyl-carrier-protein] dehydratase: fabZ.
  (2E)-Octadecenoyl-[acp] <=> Octadecanoyl-[acyl-carrier protein]. (2E)-Octadecenoyl-[acp] + NADH + H+ <=> Octadecanoyl-[acyl-carrier protein] + NAD+ (R07765, EC 1.3.1.9). Catalysed by enoyl-[acyl-carrier protein] reductase I: fabI.
  Retinol <=> Retinal. Retinol + NAD+ <=> Retinal + NADH + H+ (R02124, EC 1.1.1.1). Catalysed by alcohol dehydrogenase, propanol-preferring: adhA (SAEMRSA15_05330).
  CoA <=> Acyl-carrier protein. CoA + Apo-[acyl-carrier protein] <=> Adenosine 3',5'-bisphosphate + Acyl-carrier protein (R01625, EC 2.7.8.7). Catalysed by holo-[acyl-carrier protein] synthase: acpS (SAEMRSA15_19810).
  3-Oxopropanoate <=> beta-Alanine. beta-Alanine + 2-Oxoglutarate <=> 3-Oxopropanoate + L-Glutamate (R00908, EC 2.6.1.19). Catalysed by 4-aminobutyrate aminotransferase: SAEMRSA15_25080.
  Propanoyl-CoA <=> Propanoyl phosphate. Propanoyl-CoA + Orthophosphate <=> Propanoyl phosphate + CoA (R00921, EC 2.3.1.8). Catalysed by phosphate acetyltransferase: pta.
  Propanoyl-CoA <=> 2-Methylacetoacetyl-CoA. Propanoyl-CoA + Acetyl-CoA <=> CoA + 2-Methylacetoacetyl-CoA (R00927, EC 2.3.1.16). Catalysed by acetyl-CoA acyltransferase: fadA.
  Propanoyl-CoA <=> Enzyme N6-(S-propyldihydrolipoyl)lysine. Propanoyl-CoA + Enzyme N6-(dihydrolipoyl)lysine <=> CoA + Enzyme N6-(S-propyldihydrolipoyl)lysine (R10998, EC 2.3.1.168). Catalysed by 2-oxoisovalerate dehydrogenase E2 component (dihydrolipoyl transacylase): bfmB.
  L-Glutamate <=> L-Glutamine. L-Glutamine + H2O <=> L-Glutamate + Ammonia (R00256, EC 3.5.1.2, 6.3.5.5). Catalysed by carbamoyl-phosphate synthase large subunit: pyrAB; carbamoyl-phosphate synthase small subunit: pyrAA; phosphoribosylformylglycinamidine synthase subunit PurQ / glutaminase: purQ.
  2-Oxoglutaramate <=> 2-Oxoglutarate. 2-Oxoglutaramate + H2O <=> 2-Oxoglutarate + Ammonia (R00269, EC 3.5.1.3). Catalysed by omega-amidase: SAEMRSA15_19420.
  L-Glutamate <=> D-Glutamate (R00260, EC 5.1.1.3). Catalysed by glutamate racemase: murI (SAEMRSA15_09800).
  2-Oxoglutarate <=> L-Glutamate. 2 L-Glutamate + NADP+ <=> L-Glutamine + 2-Oxoglutarate + NADPH + H+ (R00114, EC 1.4.1.13). Catalysed by glutamate synthase (NADPH) large chain: gltA; glutamate synthase (NADPH) small chain: gltB.
  L-Glutamate <=> (S)-1-Pyrroline-5-carboxylate. (S)-1-Pyrroline-5-carboxylate + NAD+ + 2 H2O <=> L-Glutamate + NADH + H+ (R00707, EC 1.2.1.88). Catalysed by 1-pyrroline-5-carboxylate dehydrogenase: SAEMRSA15_24570.
  2-Oxoglutarate <=> L-Glutamate. L-Glutamate + NAD+ + H2O <=> 2-Oxoglutarate + Ammonia + NADH + H+ (R00243, EC 1.4.1.2). Catalysed by glutamate dehydrogenase: SAEMRSA15_07880.
  L-erythro-4-Hydroxyglutamate <=> L-1-Pyrroline-3-hydroxy-5-carboxylate. L-1-Pyrroline-3-hydroxy-5-carboxylate + NAD+ + 2 H2O <=> L-erythro-4-Hydroxyglutamate + NADH + H+ (R04444, EC 1.2.1.88). Catalysed by 1-pyrroline-5-carboxylate dehydrogenase: SAEMRSA15_24570.
  L-erythro-4-Hydroxyglutamate <=> L-1-Pyrroline-3-hydroxy-5-carboxylate. L-1-Pyrroline-3-hydroxy-5-carboxylate + NADP+ + 2 H2O <=> L-erythro-4-Hydroxyglutamate + NADPH + H+ (R04445, EC 1.2.1.88). Catalysed by 1-pyrroline-5-carboxylate dehydrogenase: SAEMRSA15_24570.
  L-erythro-4-Hydroxyglutamate <=> L-4-Hydroxyglutamate semialdehyde. L-erythro-4-Hydroxyglutamate + NADH + H+ <=> L-4-Hydroxyglutamate semialdehyde + NAD+ + H2O (R05051, EC 1.2.1.88). Catalysed by 1-pyrroline-5-carboxylate dehydrogenase: SAEMRSA15_24570.
  (4R)-4-Hydroxy-2-oxoglutarate <=> L-erythro-4-Hydroxyglutamate. D-Aspartate + (4R)-4-Hydroxy-2-oxoglutarate <=> Oxaloacetate + L-erythro-4-Hydroxyglutamate (R05053, EC 2.6.1.21). Catalysed by D-alanine transaminase: dat (SAEMRSA15_16580).
  Pyridoxine <=> Pyridoxine phosphate. ATP + Pyridoxine <=> ADP + Pyridoxine phosphate (R01909, EC 2.7.1.35). Catalysed by pyridoxine kinase: SAEMRSA15_05070.
  Glycine <=> L-2-Amino-3-oxobutanoic acid. Acetyl-CoA + Glycine <=> CoA + L-2-Amino-3-oxobutanoic acid (R00371, EC 2.3.1.29). Catalysed by glycine C-acetyltransferase: kbl (SAEMRSA15_04770).
  Glycine <=> L-Threonine. L-Threonine <=> Glycine + Acetaldehyde (R00751, EC 4.1.2.48). Catalysed by threonine aldolase: SAEMRSA15_11630.
  Ammonia <=> Carbamoyl phosphate. ATP + Ammonia + HCO3- <=> ADP + Carbamoyl phosphate + H2O (R00150, EC 2.7.2.2). Catalysed by carbamate kinase: SAEMRSA15_10010, arcC (SAEMRSA15_25370).
  Acetate <=> Acetyl adenylate. ATP + Acetate <=> Diphosphate + Acetyl adenylate (R00316, EC 6.2.1.1). Catalysed by acetyl-CoA synthetase: SAEMRSA15_25130.
  Acetyl adenylate <=> Acetyl-CoA. Acetyl adenylate + CoA <=> AMP + Acetyl-CoA (R00236, EC 6.2.1.1). Catalysed by acetyl-CoA synthetase: SAEMRSA15_25130.
  Acetaldehyde <=> Acetate. Acetaldehyde + NAD+ + H2O <=> Acetate + NADH + H+ (R00710, EC 1.2.1.3). Catalysed by aldehyde dehydrogenase (NAD+): SAEMRSA15_01330, SAEMRSA15_20300.
  (S)-Lactate <=> Lactoyl-CoA. Lactoyl-CoA + Propanoate <=> (S)-Lactate + Propanoyl-CoA (R01449, EC 2.8.3.1). Catalysed by propionate CoA-transferase: fadX (SAEMRSA15_01930).
  (R)-Lactate <=> Methylglyoxal. (R)-Lactate <=> Methylglyoxal + H2O (R09796, EC 4.2.1.130). Catalysed by D-lactate dehydratase / protein deglycase: SAEMRSA15_04780.
  Pyruvate <=> Acetyl phosphate. Pyruvate + Orthophosphate + Oxygen <=> Acetyl phosphate + Hydrogen peroxide + CO2 (R00207, EC 1.2.3.3). Catalysed by pyruvate oxidase: SAEMRSA15_24420.
  Acetyl phosphate <=> Acetate. Acetyl phosphate + H2O <=> Acetate + Orthophosphate (R00317, EC 3.6.1.7). Catalysed by acylphosphatase: SAEMRSA15_12670.
  Pyruvate <=> Acetyl-CoA. Acetyl-CoA + Formate <=> CoA + Pyruvate (R00212, EC 2.3.1.54). Catalysed by formate C-acetyltransferase: SAEMRSA15_01840.
  Pyruvate <=> (S)-Lactate. (S)-Lactate + NAD+ <=> Pyruvate + NADH + H+ (R00703, EC 1.1.1.27). Catalysed by L-lactate dehydrogenase: ldh1 (SAEMRSA15_02000), ldh2 (SAEMRSA15_25060).
  Pyruvate <=> (R)-Lactate. (R)-Lactate + NAD+ <=> Pyruvate + NADH + H+ (R00704, EC 1.1.1.28). Catalysed by D-lactate dehydrogenase: ddh (SAEMRSA15_24220), SAEMRSA15_24620.
  Pyruvate <=> L-Cysteine. L-Cysteine + H2O <=> Hydrogen sulfide + Pyruvate + Ammonia (R00782, EC 4.4.1.1, 4.4.1.13). Catalysed by cysteine-S-conjugate beta-lyase: SAEMRSA15_03130; cystathionine gamma-lyase / homocysteine desulfhydrase: SAEMRSA15_03860.
  L-Cystine <=> Thiocysteine. L-Cystine + H2O <=> Pyruvate + Ammonia + Thiocysteine (R02408, EC 4.4.1.1, 4.4.1.13). Catalysed by cysteine-S-conjugate beta-lyase: SAEMRSA15_03130; cystathionine gamma-lyase / homocysteine desulfhydrase: SAEMRSA15_03860.
  Pyruvate <=> D-Alanine. D-Alanine + 2-Oxoglutarate <=> Pyruvate + D-Glutamate (R01148, EC 2.6.1.21). Catalysed by D-alanine transaminase: dat.
  D-Alanine <=> D-Alanyl-D-alanine. ATP + 2 D-Alanine <=> ADP + Orthophosphate + D-Alanyl-D-alanine (R01150, EC 6.3.2.4). Catalysed by D-alanine-D-alanine ligase: SAEMRSA15_19920.
  D-Alanine <=> O-D-Alanyl-poly(ribitol phosphate). ATP + D-Alanine + Poly(ribitol phosphate) <=> AMP + Diphosphate + O-D-Alanyl-poly(ribitol phosphate) (R02718, EC 6.1.1.13). Catalysed by D-alanine--poly(phosphoribitol) ligase subunit 1: dltA (SAEMRSA15_07620); D-alanine--poly(phosphoribitol) ligase subunit 2: dltC (SAEMRSA15_07640).
  Pyruvate <=> D-Alanine. D-Amino acid + Pyruvate <=> 2-Oxo acid + D-Alanine (R01344, EC 2.6.1.21). Catalysed by D-alanine transaminase: dat.
  L-Cysteine + [Enzyme]-cysteine <=> [Enzyme]-S-sulfanylcysteine. [Enzyme]-cysteine + L-Cysteine <=> [Enzyme]-S-sulfanylcysteine + L-Alanine (R07460, EC 2.8.1.7). Catalysed by cysteine desulfurase: SAEMRSA15_15400, SAEMRSA15_16250.
  Phosphoenolpyruvate <=> Pyruvate. Nucleoside triphosphate + Pyruvate <=> NDP + Phosphoenolpyruvate (R02320, EC 2.7.1.40). Catalysed by pyruvate kinase: pyk.
  Glyoxylate <=> Glycolate. Glycolate + NAD+ <=> Glyoxylate + NADH + H+ (R00717, EC 1.1.1.26). Catalysed by glyoxylate reductase: SAEMRSA15_07600.
  2-Oxoglutarate <=> Succinyl-CoA. 2-Oxoglutarate + CoA + NAD+ <=> Succinyl-CoA + CO2 + NADH + H+ (R08549, EC 1.2.1.105). Catalysed by 2-oxoglutarate dehydrogenase E1 component: odhA; dihydrolipoyl dehydrogenase: pdhD, bfmBC; 2-oxoglutarate dehydrogenase E2 component (dihydrolipoamide succinyltransferase): odhB.
  D-Glutamate <=> D-Glutamine. D-Glutamine + H2O <=> D-Glutamate + Ammonia (R01579, EC 3.5.1.2). Catalysed by phosphoribosylformylglycinamidine synthase subunit PurQ / glutaminase: purQ.
  (S)-Malate <=> (S)-Lactate. (S)-Malate <=> (S)-Lactate + CO2 (R11074, EC 4.1.1.101). Catalysed by malolactic enzyme: SAEMRSA15_06950.
  2-Hydroxy-6-oxoocta-2,4,7-trienoate <=> 3-Vinylcatechol. 3-Vinylcatechol + Oxygen <=> 2-Hydroxy-6-oxoocta-2,4,7-trienoate (R05404, EC 1.13.11.2). Catalysed by catechol 2,3-dioxygenase: SAEMRSA15_24200.
